One subsystem of 1134687.230 (emmamglass/ProbioticsAndWomensHealth), a genome-scale metabolic model of Klebsiella michiganensis: 9 reactions and 28 genes.
The model file names no subsystems; reactions are grouped by the subsystem or pathway that their identifiers have in BiGG, VMH, KEGG or MetaCyc, so a group may be only a fragment of its pathway.
The model names genes by KEGG entries, such as bbt:BBta_4737. These are probably homologs, not this organism's own genes.

- Alkanesulfonate + FMNH2 + O2 <-> FMN + Sulfite + H2O + RCHO in the cytosol. alkanesulfonate, reduced-FMN:oxygen oxidoreductase (EC 1.14.14.5), encoded by bbt:BBta_4737 or kox:KOX_01250 or ava:Ava_2443 or bra:BRADO4512 or kox:KOX_16130 or pam:PANA_1376 or ret:RHE_PB00125 or kox:KOX_22635.
- HCN + H2S2O3 <-> Thiocyanate + H+ + Sulfite in the cytosol. thiosulfate:cyanide sulfurtranserase (EC 2.8.1.1), encoded by frc:KX01_414 or kox:KOX_27315 or ipo:Ilyop_2771 or kox:KOX_04705.
- 3-phosphoadenylylsulfate + trdrd <-> Adenosine 3-5-bisphosphate + H+ + Sulfite + trdox in the cytosol. Phosphoadenylyl-Sulfate Reductase (Thioredoxin) (EC 1.8.4.8), encoded by alh:G6N82_12790 or metc:MTCT_0429 or kox:KOX_01110 or vmo:VMUT_1069 or xce:Xcel_3393.
- 6 H+ + Sulfite + 6 Reducedferredoxin <-> 3 H2O + H2S + 6 Oxidizedferredoxin in the cytosol. Sulfite Reductase (Ferredoxin) (EC 1.8.7.1), encoded by ppn:Palpr_1617.
- H2O + O2 + Sulfite -> H2O2 + Sulfate + H+ in the cytosol. Sulfite oxidase (EC 1.8.3.1), encoded by bced:DM42_6469.
- Methyl sulfide + H2O + mql7 <-> DMSO + Menaquinol in the cytosol. dimethyl sulfide:menaquinone oxidoreductase (EC 1.8.5.3), encoded by dda:Dd703_2255 or spe:Spro_1689 or kom:HR38_19855 or mmk:MU9_401 or kox:KOX_15920 or kom:HR38_14450 or kox:KOX_15925.
- H2O + 3-phosphoadenylylsulfate -> Phosphate + APS in the cytosol. 3'-Phospho-5'-Adenylyl Sulfate 3'-Phosphohydrolase (EC 3.1.3.7), encoded by kom:HR38_07745.
- Decylubiquinone + 2 H2S2O3 <-> Decylubiquinol + Tetrathionate in the cytosol. thiosulfate:6-decylubiquinone oxidoreductase (EC 1.8.5.2), encoded by clg:Calag_1231.
- H2O + Homocysteine -> NH3 + H+ + 2-Oxobutyrate + H2S in the cytosol. L-Homocysteine Hydrogen-Sulfide-Lyase (Deaminating; 2-Oxobutanoate-Forming) (EC 4.4.1.2), no gene assigned.

Subsystem: Sulfur metabolism